# Cardiolipin Biosynthesis CL(a-13:0/i-18:0/i-14:0/i-24:0)[rac] (SMP0574543)

Organism: Bos taurus
Category: Metabolite Pathway / Metabolic
Propagated by homology from SMP0460583

## Summary
Cardiolipin (CL) is an important component of the inner mitochondrial membrane where it constitutes about 20% of the total lipid composition. It is essential for the optimal function of numerous enzymes that are involved in mitochondrial energy metabolism (Wikipedia). Cardiolipin biosynthesis occurs mainly in the mitochondria, but there also exists an alternative synthesis route for CDP-diacylglycerol that takes place in the endoplasmic reticulum. This second route may supplement this pathway. All membrane-localized enzymes are coloured dark green in the image. First, dihydroxyacetone phosphate (or glycerone phosphate) from glycolysis is used by the cytosolic enzyme glycerol-3-phosphate dehydrogenase [NAD(+)] to synthesize sn-glycerol 3-phosphate. Second, the mitochondrial outer membrane enzyme glycerol-3-phosphate acyltransferase esterifies an acyl-group to the sn-1 position of sn-glycerol 3-phosphate to form 1-acyl-sn-glycerol 3-phosphate (lysophosphatidic acid or LPA). Third, the enzyme 1-acyl-sn-glycerol-3-phosphate acyltransferase converts LPA into phosphatidic acid (PA or 1,2-diacyl-sn-glycerol 3-phosphate) by esterifying an acyl-group to the sn-2 position of the glycerol backbone. PA is then transferred to the inner mitochondrial membrane to continue cardiolipin synthesis. Fourth, magnesium-dependent phosphatidate cytidylyltransferase catalyzes the conversion of PA into CDP-diacylglycerol. Fifth, CDP-diacylglycerol--glycerol-3-phosphate 3-phosphatidyltransferase synthesizes phosphatidylglycerophosphate (PGP). Sixth, phosphatidylglycerophosphatase and protein-tyrosine phosphatase dephosphorylates PGP to form phosphatidylglycerol (PG). Last, cardiolipin synthase catalyzes the synthesis of cardiolipin by transferring a phosphatidyl group from a second CDP-diacylglycerol to PG. It requires a divalent metal cation cofactor.

## References
PMID 16305752, PMID 16276094, PMID 19393038